Purine and Pyrimidine Biosynthesis in an organism or community that the file does not name
Subsystem of M_tuberculosis_iNJ661m (ankueken/network_reduction_by_balanced_complexes), a genome-scale metabolic model of an organism or community that the file does not name. It holds 30 reactions.
The model file names no subsystems; reactions are grouped by the subsystem or pathway that their identifiers have in BiGG, VMH, KEGG or MetaCyc, so a group may be only a fragment of its pathway.

1. Aspartate carbamoyltransferase (ASPCT), EC 2.1.3.2
   L-Aspartate + Carbamoyl phosphate => N-Carbamoyl-L-aspartate + H+ + Phosphate  (cytosol)

2. Dihydroorotase (DHORTS_b), EC 3.5.2.3
   N-Carbamoyl-L-aspartate + H+ => dhor_S + H2O  (cytosol)

3. Dihydoorotic acid dehydrogenase (quinone8) (DHORD2)
   dhor_S + Ubiquinone-8 => Orotate C5H3N2O4 + Ubiquinol-8  (cytosol)

4. Orotate phosphoribosyltransferase (ORPT_b), EC 2.4.2.10
   Orotate C5H3N2O4 + 5-Phospho-alpha-D-ribose 1-diphosphate => Orotidine 5'-phosphate + Diphosphate  (cytosol)

5. Orotidine-5'-phosphate decarboxylase (OMPDC), EC 4.1.1.23
   H+ + Orotidine 5'-phosphate => CO2 + UMP C9H11N2O9P  (cytosol)

6. Orotate phosphoribosyltransferase (ORPT_f), EC 2.4.2.10
   Orotidine 5'-phosphate + Diphosphate => Orotate C5H3N2O4 + 5-Phospho-alpha-D-ribose 1-diphosphate  (cytosol)

7. Glutamine phosphoribosyldiphosphate amidotransferase (GLUPRT), EC 2.4.2.14
   L-Glutamine + H2O + 5-Phospho-alpha-D-ribose 1-diphosphate => L-Glutamate + Diphosphate + 5-Phospho-beta-D-ribosylamine  (cytosol)

8. Phosphoribosylglycinamide synthase (PRAGSr_f), EC 6.3.4.13
   ATP C10H12N5O13P3 + Glycine + 5-Phospho-beta-D-ribosylamine => ADP C10H12N5O10P2 + N1-(5-Phospho-D-ribosyl)glycinamide + H+ + Phosphate  (cytosol)

9. Phosphoribosylglycinamide formyltransferase (GARFT_f), EC 2.1.2.2
   10-Formyltetrahydrofolate + N1-(5-Phospho-D-ribosyl)glycinamide => N2-Formyl-N1-(5-phospho-D-ribosyl)glycinamide + H+ + 5,6,7,8-Tetrahydrofolate  (cytosol)

10. Phosphoribosylformylglycinamidine synthase (PRFGS), EC 6.3.5.3
   ATP C10H12N5O13P3 + N2-Formyl-N1-(5-phospho-D-ribosyl)glycinamide + L-Glutamine + H2O => ADP C10H12N5O10P2 + 2-(Formamido)-N1-(5-phospho-D-ribosyl)acetamidine + L-Glutamate + H+ + Phosphate  (cytosol)

11. Phosphoribosylaminoimidazole synthase (PRAIS), EC 6.3.3.1
   ATP C10H12N5O13P3 + 2-(Formamido)-N1-(5-phospho-D-ribosyl)acetamidine => ADP C10H12N5O10P2 + 5-amino-1-(5-phospho-D-ribosyl)imidazole + 2 H+ + Phosphate  (cytosol)

12. Phosphoribosylaminoimidazole carboxylase (AIRC2), EC 6.3.4.18
   5-amino-1-(5-phospho-D-ribosyl)imidazole + ATP C10H12N5O13P3 + Bicarbonate => 5-phosphoribosyl-5-carboxyaminoimidazole + ADP C10H12N5O10P2 + H+ + Phosphate  (cytosol)

13. Phosphoribosylaminoimidazole carboxylase (mutase rxn) (AIRC3_b), EC 5.4.99.18
   5-phosphoribosyl-5-carboxyaminoimidazole => 5-amino-1-(5-phospho-D-ribosyl)imidazole-4-carboxylate  (cytosol)

14. Phosphoribosylaminoimidazole carboxylase (mutase rxn) (AIRC3_f), EC 5.4.99.18
   5-amino-1-(5-phospho-D-ribosyl)imidazole-4-carboxylate => 5-phosphoribosyl-5-carboxyaminoimidazole  (cytosol)

15. Phosphoribosylglycinamide formyltransferase (GARFT_b), EC 2.1.2.2
   N2-Formyl-N1-(5-phospho-D-ribosyl)glycinamide + H+ + 5,6,7,8-Tetrahydrofolate => 10-Formyltetrahydrofolate + N1-(5-Phospho-D-ribosyl)glycinamide  (cytosol)

16. Phosphoribosylaminoimidazolecarboxamide formyltransferase (AICART_f), EC 2.1.2.3
   10-Formyltetrahydrofolate + 5-Amino-1-(5-Phospho-D-ribosyl)imidazole-4-carboxamide => 5-Formamido-1-(5-phospho-D-ribosyl)imidazole-4-carboxamide + 5,6,7,8-Tetrahydrofolate  (cytosol)

17. Phosphoribosylaminoimidazolecarboxamide formyltransferase (AICART_b), EC 2.1.2.3
   5-Formamido-1-(5-phospho-D-ribosyl)imidazole-4-carboxamide + 5,6,7,8-Tetrahydrofolate => 10-Formyltetrahydrofolate + 5-Amino-1-(5-Phospho-D-ribosyl)imidazole-4-carboxamide  (cytosol)

18. Adenylosuccinate lyase (ADSL2r_b), EC 4.3.2.2
   5-Amino-1-(5-Phospho-D-ribosyl)imidazole-4-carboxamide + Fumarate => (S)-2-[5-Amino-1-(5-phospho-D-ribosyl)imidazole-4-carboxamido]succinate  (cytosol)

19. Adenylosuccinate lyase (ADSL2r_f), EC 4.3.2.2
   (S)-2-[5-Amino-1-(5-phospho-D-ribosyl)imidazole-4-carboxamido]succinate => 5-Amino-1-(5-Phospho-D-ribosyl)imidazole-4-carboxamide + Fumarate  (cytosol)

20. Adenylsuccinate lyase (ADSL1r_b), EC 4.3.2.2
   AMP C10H12N5O7P + Fumarate => N6-(1,2-Dicarboxyethyl)-AMP  (cytosol)

21. Adenylsuccinate lyase (ADSL1r_f), EC 4.3.2.2
   N6-(1,2-Dicarboxyethyl)-AMP => AMP C10H12N5O7P + Fumarate  (cytosol)

22. IMP cyclohydrolase (IMPC_b), EC 2.1.2.3, 3.5.4.10
   5-Formamido-1-(5-phospho-D-ribosyl)imidazole-4-carboxamide => H2O + IMP C10H11N4O8P  (cytosol)

23. Adenylosuccinate synthase (ADSS), EC 6.3.4.4
   L-Aspartate + GTP C10H12N5O14P3 + IMP C10H11N4O8P => N6-(1,2-Dicarboxyethyl)-AMP + GDP C10H12N5O11P2 + 2 H+ + Phosphate  (cytosol)

24. IMP cyclohydrolase (IMPC_f), EC 2.1.2.3, 3.5.4.10
   H2O + IMP C10H11N4O8P => 5-Formamido-1-(5-phospho-D-ribosyl)imidazole-4-carboxamide  (cytosol)

25. IMP dehydrogenase (IMPD), EC 1.1.1.205
   H2O + IMP C10H11N4O8P + NAD+ => H+ + NADH + Xanthosine 5'-phosphate  (cytosol)

26. GMP synthase (GMPS2), EC 6.3.5.2
   ATP C10H12N5O13P3 + L-Glutamine + H2O + Xanthosine 5'-phosphate => AMP C10H12N5O7P + L-Glutamate + GMP C10H12N5O8P + 2 H+ + Diphosphate  (cytosol)

27. Phosphoribosylglycinamide synthase (PRAGSr_b), EC 6.3.4.13
   ADP C10H12N5O10P2 + N1-(5-Phospho-D-ribosyl)glycinamide + H+ + Phosphate => ATP C10H12N5O13P3 + Glycine + 5-Phospho-beta-D-ribosylamine  (cytosol)

28. Dihydroorotic acid (menaquinone-8) (DHORD5)
   dhor_S + Menaquinone 8 => Menaquinol 8 + Orotate C5H3N2O4  (cytosol)

29. Dihydroorotase (DHORTS_f), EC 3.5.2.3
   dhor_S + H2O => N-Carbamoyl-L-aspartate + H+  (cytosol)

30. CTP synthase (glutamine) (CTPS2), EC 6.3.4.2
   ATP C10H12N5O13P3 + L-Glutamine + H2O + UTP C9H11N2O15P3 => ADP C10H12N5O10P2 + CTP C9H12N3O14P3 + L-Glutamate + 2 H+ + Phosphate  (cytosol)